# Teichoic acid biosynthesis - Klebsiella sp. PCX
KEGG pathway klx00552
Organism: Klebsiella sp. PCX (Prokaryotes > Bacteria > Enterobacteria > Klebsiella)
Projected from a reference pathway through KEGG orthologs, so not all of it need apply to this organism.
Only part of this genome's gene assignments is listed here.
Class: Metabolism > Glycan biosynthesis and metabolism

[Reactions]
  di-trans,poly-cis-Undecaprenyl diphosphate => di-trans,poly-cis-Undecaprenyl phosphate. di-trans,poly-cis-Undecaprenyl diphosphate + H2O <=> di-trans,poly-cis-Undecaprenyl phosphate + Orthophosphate (R05627, EC 3.6.1.27). Catalysed by undecaprenyl-diphosphatase: bacA (GQR96_21330).
  UDP-N-acetyl-D-glucosamine + di-trans,poly-cis-Undecaprenyl phosphate => N-Acetyl-alpha-D-glucosaminyl-diphospho-ditrans,octacis-undecaprenol. UDP-N-acetyl-D-glucosamine + di-trans,poly-cis-Undecaprenyl phosphate <=> N-Acetyl-alpha-D-glucosaminyl-diphospho-ditrans,octacis-undecaprenol + UMP (R12859, EC 2.7.8.33). Catalysed by UDP-GlcNAc:undecaprenyl-phosphate/decaprenyl-phosphate GlcNAc-1-phosphate transferase: wecA (GQR96_00675).
